Cofactor and Prosthetic Group Biosynthesis in an organism or community that the file does not name
Subsystem of l_helveticus_CNRZ32 (BioSystemsUM/lab_models), a genome-scale metabolic model of an organism or community that the file does not name. It holds 38 reactions and 37 genes.
The model file names no subsystems; reactions are grouped by the subsystem or pathway that their identifiers have in BiGG, VMH, KEGG or MetaCyc, so a group may be only a fragment of its pathway.

reaction | equation | compartment | EC | gene rule | PMID
OHPBAT: O-Phospho-4-hydroxy-L-threonine:2-oxoglutarate aminotransferase | 2-Oxoglutarate + O-Phospho-4-hydroxy-L-threonine <-> L-Glutamate + 2-Oxo-3-hydroxy-4-phosphobutanoate | cytoplasm | 2.6.1.52 | serC [LHE_RS19610] | -
DHFS: Dihydrofolate synthase | ATP + Dihydropteroate + L-Glutamate -> ADP + 7,8-Dihydrofolate + H+ + Phosphate | cytoplasm | 6.3.2.12, 6.3.2.17 | LHE_RS16120 | -
DHFR: Dihydrofolate reductase | 7,8-Dihydrofolate + H+ + NADPH -> NADP+ + 5,6,7,8-Tetrahydrofolate | cytoplasm | 1.5.1.3 | LHE_RS16620 | -
NAMNPP: Nicotinic acid mononucleotide pyrophosphorylase | ADP + Nicotinate D-ribonucleotide + Phosphate + Diphosphate <-> ATP + H2O + Nicotinate + 5-Phospho-alpha-D-ribose 1-diphosphate | cytoplasm | 6.3.4.21 | LHE_RS14470 or LHE_RS16520 | -
CBLAT: Cob(I)alamin adenosyltransferase | ATP + Cob(I)alamin + H+ -> Adenosylcobalamin + Inorganic triphosphate | cytoplasm | 2.5.1.17 | LHE_RS11655 | -
PMDPHT: Pyrimidine phosphatase | 5-Amino-6-(5-phosphoribitylamino)uracil + H2O -> 4-(1-D-Ribitylamino)-5-aminouracil + Phosphate | cytoplasm | 3.1.3.-, 3.1.3.104 | LHE_RS22125 | -
PNTK: Pantothenate kinase | ATP + (R)-Pantothenate -> D-4-Phosphopantothenate + ADP + H+ | cytoplasm | 2.7.1.33 | LHE_RS13985 | -
PPNCL2: Phosphopantothenate-cysteine ligase | D-4-Phosphopantothenate + CTP + L-Cysteine -> N-((R)-4-Phosphopantothenoyl)-L-cysteine + CMP + H+ + Diphosphate | cytoplasm | 6.3.2.5 | coaBC [LHE_RS16935] | -
PPCDC: Phosphopantothenoylcysteine decarboxylase | N-((R)-4-Phosphopantothenoyl)-L-cysteine + H+ -> CO2 + Pantetheine 4-phosphate | cytoplasm | 4.1.1.36 | coaBC [LHE_RS16935] | -
PTPATi: Pantetheine-phosphate adenylyltransferase | ATP + H+ + Pantetheine 4-phosphate <-> Dephospho-CoA + Diphosphate | cytoplasm | 2.7.7.3 | coaD [LHE_RS16330] | -
DPCOAK: Dephospho-CoA kinase | ATP + Dephospho-CoA -> ADP + CoA + H+ | cytoplasm | 2.7.1.24 | LHE_RS20270 | -
TPRDCOAS: Triphosphoribosyl-dephospho-CoA synthase | ATP + Dephospho-CoA <-> 2-(5-triphosphoribosyl)-3-dephospho-CoA + Adenine | cytoplasm | 2.4.2.52 | LHE_RS20580 | -
DMATT: Dimethylallyltranstransferase | Dimethylallyl diphosphate + Isopentenyl diphosphate -> Geranyl diphosphate + Diphosphate | cytoplasm | 2.5.1.1 | LHE_RS19260 | -
UDCPDPS: Undecaprenyl diphosphate synthase | Farnesyl diphosphate + 8 Isopentenyl diphosphate -> 8 Diphosphate + Undecaprenyl diphosphate | cytoplasm | 2.5.1, 2.5.1.31, 2.5.1. | LHE_RS18930 | -
PYDXNK: Pyridoxine kinase | ATP + Pyridoxine -> ADP + H+ + Pyridoxine 5-phosphate | cytoplasm | 2.7.1.35 | LHE_RS17295 | -
PDX5POi: Pyridoxine 5'-phosphate oxidase | O2 + Pyridoxine 5-phosphate -> Hydrogen peroxide + Pyridoxal 5-phosphate | cytoplasm | 1.4.3.5 | LHE_RS17720 | -
NNAM: Nicotinamidase  reversible | H2O + Nicotinamide -> Ammonium + Nicotinate | cytoplasm | 3.5.1.19 | LHE_RS16515 | -
OPMEACPD: 3-Oxo-pimeloyl-[ACP] methyl ester dehydratase | 3-Hydroxypimeloyl-acyl-carrier protein methyl ester <-> Enoylpimeloyl-acyl-carrier protein methyl ester + H2O | cytoplasm | 4.2.1.59 | fabZ [LHE_RS12895] or LHE_RS12935 | -
DNMPPA: Dihydroneopterin monophosphate dephosphorylase | Dihydroneopterin monophosphate + H2O -> Dihydroneopterin + Phosphate | cytoplasm | 3.6.1, 3.6.1.- | LHE_RS17895 | -
DHNPA2r: Dihydroneopterin aldolase reversible | Dihydroneopterin -> 6-hydroxymethyl dihydropterin + Glycolaldehyde | cytoplasm | 4.1.2.25 | folB [LHE_RS17875] | -
HPPK2: 6-hydroxymethyl-dihydropterin pyrophosphokinase | 6-hydroxymethyl dihydropterin + ATP -> 6-hydroxymethyl-dihydropterin pyrophosphate + AMP + H+ | cytoplasm | 2.7.6.3 | folE [LHE_RS17880] | -
DHPS2_1: Dihydropteroate synthase | 4-Aminobenzoate + 6-hydroxymethyl-dihydropterin pyrophosphate -> Dihydropteroate + Diphosphate | cytoplasm | 2.5.1.15 | folP [LHE_RS17890] | -
NADS1: NAD synthase (nh3) | Ammonium + ATP + Deamino-NAD+ -> AMP + H+ + NAD+ + Diphosphate | cytoplasm | 6.3.1.5, 6.3.5.1 | nadE [LHE_RS14475] | -
OGMEACPD: 3-Oxo-glutaryl-[ACP] methyl ester dehydratase | 3-Hydroxyglutaryl-acyl-carrier protein methyl ester <-> Enoylglutaryl-acyl-carrier protein methyl ester + H2O | cytoplasm | 4.2.1.59 | fabZ [LHE_RS12895] or LHE_RS12935 | -
PYDAMK: Pyridoxamine kinase | ATP + Pyridoxamine -> ADP + H+ + Pyridoxamine 5-phosphate | cytoplasm | 2.7.1.35 | LHE_RS17295 | -
PYAM5PO: Pyridoxamine 5'-phosphate oxidase | H2O + O2 + Pyridoxamine 5-phosphate -> Ammonium + Hydrogen peroxide + Pyridoxal 5-phosphate | cytoplasm | 1.4.3.5 | LHE_RS17720 | -
RBFK: Riboflavin kinase | ATP + Riboflavin -> ADP + FMN + H+ | cytoplasm | 2.7.1.26 | ribF [LHE_RS18865] | -
FMNAT: FMN adenylyltransferase | ATP + FMN + H+ -> FAD + Diphosphate | cytoplasm | 2.7.7.2 | ribF [LHE_RS18865] | -
FMNRx: FMN reductase | FMN + H+ + NADH -> Reduced FMN + NAD+ | cytoplasm | 1.5.1.-, 1.5.1.36, 1.5.1.39 | LHE_RS13320 or LHE_RS13315 | -
NMNR: Nmn hydrolysis | H2O + NMN -> Phosphate + N Ribosylnicotinamide | cytoplasm | 3.1.3.-, 3.1.3.5 | LHE_RS17015 | -
NADK: NAD kinase | ATP + NAD+ -> ADP + H+ + NADP+ | cytoplasm | 2.7.1.23 | LHE_RS15290 | -
FLVRx: Flavin reductase (NAD) | H+ + NADH + Riboflavin -> NAD+ + Reduced riboflavin | cytoplasm | 1.5.1.36, 1.5.1.41 | LHE_RS13315 or LHE_RS13320 | -
HMPK1: Hydroxymethylpyrimidine kinase (ATP) | 4-Amino-5-hydroxymethyl-2-methylpyrimidine + ATP -> 4-Amino-2-methyl-5-phosphomethylpyrimidine + ADP + H+ | cytoplasm | 2.7.1.49 | thiD [LHE_RS12685] | -
PMPK: Phosphomethylpyrimidine kinase | 4-Amino-2-methyl-5-phosphomethylpyrimidine + ATP -> 2-Methyl-4-amino-5-hydroxymethylpyrimidine diphosphate + ADP | cytoplasm | 2.7.4.7 | thiD [LHE_RS12685] | -
GTHOr: Glutathione oxidoreductase | Oxidized glutathione + H+ + NADPH -> 2 Reduced glutathione + NADP+ | cytoplasm | 1.8.1.7 | LHE_RS17995 | -
FADRx: FAD reductase | FAD + H+ + NADH -> FADH2 + NAD+ | cytoplasm | 1.5.1.36, 1.5.1.37, 1.5.1.45 | LHE_RS13315 or LHE_RS13320 | -
PYDXK: Pyridoxal kinase | ATP + Pyridoxal -> ADP + H+ + Pyridoxal 5-phosphate | cytoplasm | 2.7.1.35 | LHE_RS17295 | -
TDP: Thiamin pyrophosphatase | H2O + Thiamine diphosphate -> H+ + Phosphate + Thiamin monophosphate | cytoplasm | 3.6.1, 3.6.1.-, 3.6.1.15 | LHE_RS14960 or LHE_RS15390 or LHE_RS20675 or LHE_RS15955 or LHE_RS20335 or LHE_RS13490 | -

Genes: LHE_RS17720, serC, LHE_RS14470, LHE_RS16520, LHE_RS11655, LHE_RS22125, LHE_RS13985, LHE_RS19260, LHE_RS18930, LHE_RS16120, LHE_RS17295, LHE_RS16515, fabZ, LHE_RS12935, LHE_RS16620, coaBC, ribF, LHE_RS17895, nadE, LHE_RS13320, LHE_RS13315, LHE_RS17015, LHE_RS20270, LHE_RS15290, folP, folE, LHE_RS20580, coaD, thiD, LHE_RS17995, folB, LHE_RS14960, LHE_RS15390, LHE_RS20675, LHE_RS15955, LHE_RS20335, LHE_RS13490